diethylphosphate degradation in Brevundimonas naejangsanensis
Subsystem of Brevundimonas-naejangsanensis (paromita98/RECONSTRUCTION-OF-GENOME-SCALE-METABOLIC-MODEL), a genome-scale metabolic model of Brevundimonas naejangsanensis. It holds 5 reactions and 4 genes.

1. Glycerone phosphate phosphohydrolase (alkaline optimum) (rxn00743_c0), EC 3.1.3.2
   H2O + Glycerone-phosphate → Phosphate + Glycerone  (cytosol)
   Genes: NZ_CP032707_1_2016588_2015803 or NZ_CP032707_1_2523031_2523759 or NZ_CP032707_1_389720_388320 or NZ_CP032707_1_681963_682646

2. thiamin monophosphate phosphohydrolase (rxn01539_c0), EC 3.1.3.2
   H2O + Thiamine phosphate → Phosphate + Thiamin  (cytosol)
   Genes: NZ_CP032707_1_2016588_2015803 or NZ_CP032707_1_2523031_2523759 or NZ_CP032707_1_389720_388320 or NZ_CP032707_1_681963_682646

3. 4-Nitrophenyl phosphate phosphohydrolase (rxn02166_c0), EC 3.1.3.2
   H2O + 4-Nitrophenyl phosphate → Phosphate + PNP  (cytosol)
   Genes: NZ_CP032707_1_2016588_2015803 or NZ_CP032707_1_2523031_2523759 or NZ_CP032707_1_389720_388320 or NZ_CP032707_1_681963_682646

4. 2-Amino-4-hydroxy-6-(erythro-1,2,3-trihydroxypropyl) dihydropteridine triphosphate phosphohydrolase (alkaline optimum) (rxn03167_c0), EC 3.1.3.2, 3.1.3.1
   3 H2O + 7,8-Dihydroneopterin 3'-triphosphate → 3 Phosphate + 2 H+ + Dihydroneopterin  (cytosol)
   Genes: NZ_CP032707_1_2016588_2015803 or NZ_CP032707_1_2523031_2523759 or NZ_CP032707_1_389720_388320 or NZ_CP032707_1_681963_682646

5. alkaline phosphatase (rxn25123_c0), EC 3.1.3.2, 3.1.3.1
   H2O + ethylphosphate → Phosphate + Ethanol  (cytosol)
   Genes: NZ_CP032707_1_2016588_2015803 or NZ_CP032707_1_2523031_2523759 or NZ_CP032707_1_389720_388320 or NZ_CP032707_1_681963_682646

Genes: NZ_CP032707_1_2016588_2015803, NZ_CP032707_1_2523031_2523759, NZ_CP032707_1_389720_388320, NZ_CP032707_1_681963_682646